Phenylalanine metabolism in Helicobacter pylori Hp M3
Subsystem of AGORA2 Helicobacter pylori Hp M3, a genome-scale metabolic model of Helicobacter pylori Hp M3, version 2.01. It holds 10 reactions and 12 genes.
Reactions are grouped by the subsystem they have in other AGORA2 strains.

reaction | equation | compartment | EC | gene rule | PMID
DDPA: 3-deoxy-D-arabino-heptulosonate 7-phosphate synthetase | D-Erythrose 4-phosphate + H2O + Phosphoenolpyruvate => 2-Dehydro-3-deoxy-D-arabino-heptonate 7-phosphate + phosphate | cytoplasm | 4.1.2.15 | unknown genes and AYS18_RS01555 | -
DHQS: 3-dehydroquinate synthase | 2-Dehydro-3-deoxy-D-arabino-heptonate 7-phosphate => 3-Dehydroquinate + phosphate | cytoplasm | 4.2.3.4 | WP_001156360.1 or AYS18_RS02280 | -
DHQTi: 3-dehydroquinate dehydratase, irreversible | 3-Dehydroquinate => 3-Dehydroshikimate + H2O | cytoplasm | 4.2.1.10 | AYS18_RS02890 or WP_000699284.1 | -
SHK3Dr: shikimate dehydrogenase | 3-Dehydroshikimate + H+ + NADPH <=> NADP+ + Shikimate | cytoplasm | 1.1.1.25 | AYS18_RS07070 or WP_000769666.1 | -
SHKK: shikimate kinase | ATP + Shikimate => ADP + H+ + Shikimate 5-phosphate | cytoplasm | 2.7.1.71 | 992119.3.356_1.peg | -
PSCVT: 3-phosphoshikimate 1-carboxyvinyltransferase | Phosphoenolpyruvate + Shikimate 5-phosphate <=> 5-O-(1-Carboxyvinyl)-3-phosphoshikimate + phosphate | cytoplasm | 2.5.1.19 | 992119.3.1151_6.peg | -
CHORS: chorismate synthase | 5-O-(1-Carboxyvinyl)-3-phosphoshikimate => chorismate + phosphate | cytoplasm | 4.2.3.5 | 992119.3.857_9.peg | -
CHORM: chorismate mutase | chorismate => Prephenate | cytoplasm | 5.4.99.5 | 992119.3.491_10.peg | -
LARGNAT: L-arogenate:2-oxoglutarate aminotransferase | L-Arogenate + Oxaloacetate <=> L-aspartate + Prephenate | cytoplasm | 2.6.1.57 | 992119.3.865_21.peg | -
PHETA1: Phenylalanine Transaminase | 2-Oxoglutarate + L-phenylalanine <=> L-glutamate + keto-phenylpyruvate | cytoplasm | 2.6.1.1, 2.6.1.42, 2.6.1.5, 2.6.1.57, 2.6.1.58, 2.6.1.9 | 992119.3.865_21.peg | -